Selenoamino acid metabolism in an organism or community that the file does not name
Subsystem of SRR9220065.asm1 (Gibbons-Lab/2021_microbiome_course_data), a genome-scale metabolic model of an organism or community that the file does not name. It holds 4 reactions and 6 genes.
The model file names no subsystems; reactions are grouped by the subsystem or pathway that their identifiers have in BiGG, VMH, KEGG or MetaCyc, so a group may be only a fragment of its pathway.

1. Selenate adenylyltransferase (SELADT), EC 2.7.7.4
   ATP + H+ + Selenate -> Adenylylselenate + Diphosphate  (cytosol)
   Genes: k141_643_75 or (k141_643_73 and k141_643_74)

2. Adenylyl-selenate kinase (ADSELK), EC 2.7.1.25
   Adenylylselenate + ATP -> 3'-Phosphoadenylylselenate + ADP + H+  (cytosol)
   Genes: k141_643_75 or (k141_643_73 and k141_643_74)

3. O3-Acetyl-L-serine acetate-lyase (adding hydrogen sulfide), cytosol (ACSERL), EC 2.5.1.47
   O-Acetyl-L-serine + Selenide -> Acetate + Selenocysteine  (cytosol)
   Genes: k141_320_164 or k141_320_170

4. Selenocysteine lyase (nadph) (SELCYSLY3)
   NADPH + Selenocysteine -> L-Alanine + NADP+ + Selenide  (cytosol)
   Genes: k141_598_28